Reactions with no subsystem in Bacillus cereus VD214
Subsystem of AGORA2 Bacillus cereus VD214, a genome-scale metabolic model of Bacillus cereus VD214, version 2.01. It holds 30 reactions and 73 genes.

reaction | equation | compartment | EC | gene rule | PMID
ATP synthase (four protons for one ATP) | ADP [cytosol] + 4 H+ [extracellular space] + phosphate [cytosol] => ATP [cytosol] + H2O [cytosol] + 3 H+ [cytosol] | several | 3.6.3.14 | IKI_RS23870 and IKI_RS23865 and unknown gene and (WP_000847214.1 or IKI_RS23855) and (IKI_RS23895 or IKI_RS13700 or IKI_RS21125) and IKI_RS23875 and unknown genes and IKI_RS23860 | -
cytochrome oxidase bd (ubiquinol-8: 2 protons) | 2 H+ [cytosol] + 0.5 O2 [cytosol] + Ubiquinol-8 [cytosol] => H2O [cytosol] + 2 H+ [extracellular space] + Ubiquinone-8 [cytosol] | several | 1.10.3.14 | 1053245.3.2128_17.peg or 1053245.3.2129_19.peg or 1053245.3.5069_17.peg or 1053245.3.5070_19.peg or 1053245.3.5496_17.peg or 1053245.3.5497_19.peg | -
menaquinol oxidase (7:2 protons) | 4 H+ [cytosol] + Menaquinol 7 [cytosol] + 0.5 O2 [cytosol] => H2O [cytosol] + 4 H+ [extracellular space] + Menaquinone 7 [cytosol] | several | 1.10.3.12 | IKI_RS28065 and IKI_RS28060 and IKI_RS28070 and IKI_RS28075 | -
Cytochrome-c reductase (menaquinol 7: 3 protons) | 2 Ferricytochrome c [cytosol] + H+ [cytosol] + Menaquinol 7 [cytosol] <=> 2 Ferrocytochrome C [cytosol] + 3 H+ [extracellular space] + Menaquinone 7 [cytosol] | several | 1.10.2.2 | IKI_RS05060 and IKI_RS05050 and IKI_RS05055 | -
cytochrome-c oxidase (2 protons) | 2 Ferrocytochrome C + 2 H+ + 0.5 O2 => 2 Ferricytochrome c + H2O | cytosol | 1.9.3.1 | IKI_RS16985 or IKI_RS16970 or IKI_RS16980 or IKI_RS16975 | -
cytochrome-c oxidase (H+/e- = 2) | 2 Ferrocytochrome C [cytosol] + 6 H+ [cytosol] + 0.5 O2 [cytosol] => 2 Ferricytochrome c [cytosol] + H2O [cytosol] + 4 H+ [extracellular space] | several | 1.9.3.1 | IKI_RS16985 and IKI_RS16975 and IKI_RS16970 and IKI_RS16980 | -
FMNH2-dependent monooxygenase | Reduced FMN + Isethionic acid + O2 => FMN + glycolaldehyde + H2O + H+ + Sulfite | cytosol | 1.14.14.5 | WP_000404867.1 or IKI_RS11695 | -
FMNH2-dependent monooxygenase (methanesulfonate) | Reduced FMN + methanesulfonate + O2 => formaldehyde + FMN + H2O + H+ + Sulfite | cytosol | 1.14.14.34, 1.14.14.5, 1.14.14. | IKI_RS11695 or WP_000404867.1 | -
FMNH2-dependent monooxygenase (ethanesulfonate) | ethanesulfonate + Reduced FMN + O2 => Acetaldehyde + FMN + H2O + H+ + Sulfite | cytosol | - | WP_000404867.1 or IKI_RS11695 | -
FMNH2-dependent monooxygenase (butanesulfonate) | butanesulfonate + Reduced FMN + O2 => Butanal + FMN + H2O + H+ + Sulfite | cytosol | 1.14.14.5 | WP_000404867.1 or IKI_RS11695 | -
FMN-dependent monooxygenase (hexanesulfonate) | Reduced FMN + hexanesulfonate + O2 => FMN + H2O + H+ + hexanal + Sulfite | cytosol | - | WP_000404867.1 or IKI_RS11695 | -
FMNH2-dependent monooxygenase (sulfoacetate) | Reduced FMN + O2 + sulfoacetate => FMN + glyoxylate + H2O + H+ + Sulfite | cytosol | - | WP_000404867.1 or IKI_RS11695 | -
Fe2 NAD oxidoreductase | 2 Fe2+ + H+ + NAD+ <=> 2 Fe3+ + NADH | cytosol | - | IKI_RS07185 or IKI_RS22495 | -
bio1 | 0.0079397 10-Formyltetrahydrofolate + 0.0079397 2-Demethylmenaquinone 8 + 0.0079397 5-Methyltetrahydrofolate + 0.0079397 acyl carrier protein + 0.0018061 Peptidoglycan polymer (n subunits) + 0.0079397 Adenosylcobalamin + 0.0018061 Anteisoheptadecanoyllipoteichoic acid (n=24), linked, unsubstituted + 0.0018061 Anteisoheptadecanoyllipoteichoic acid (n=24), linked, N-acetyl-D-glucosamine + 0.0018061 Anteisoheptadecanoyllipoteichoic acid (n=24), linked, D-alanine substituted + 0.0018061 Anteisoheptadecanoyllipoteichoic acid (n=24), linked, glucose substituted + 0.26756 L-alanine + 0.0079397 S-Adenosyl-L-methionine + 0.1934 L-arginine + 0.14833 L-asparagine + 0.14833 L-aspartate + 41.2914 ATP + 0.0079397 calcium(2+) + 0.0079397 Chloride + 0.0085871 cardiolipin (tetraoctadecanoyl, n-C18:0) + 0.0085871 cardiolipin (14-methyl-hexadecanoyl, anteiso-C17) + 0.0085871 cardiolipin (15-methyl-hexadecanoyl, iso-C17) + 0.0079397 CoA + 0.0079397 Co2+ + 0.026124 CTP + 0.0079397 Cu2+ + 0.056954 L-cysteine + 0.017336 dATP + 0.0095415 dCTP + 0.0095415 dGTP + DNA replication + 0.017336 dTTP + 0.0079397 FAD + 0.0079397 Fe2+ + 0.0079397 Fe3+ + 0.261 L-glutamine + 0.261 L-glutamate + 0.40933 Glycine + 0.0018061 glycerol teichoic acid (n=45), linked, unsubstituted + 0.0018061 glycerol teichoic acid (n=45), linked, D-ala substituted + 0.0018061 glycerol teichoic acid (n=45), linked, glucose substituted + 0.0079397 Reduced glutathione + 0.042403 GTP + 41.257 H+ + 0.081948 L-histidine + 0.0018061 Isoheptadecanoyllipoteichoic acid (n=24), linked, unsubstituted + 0.0018061 Isoheptadecanoyllipoteichoic acid (n=24), linked, N-acetyl-D-glucosamine + 0.0018061 Isoheptadecanoyllipoteichoic acid (n=24), linked, D-alanine substituted + 0.0018061 Isoheptadecanoyllipoteichoic acid (n=24), linked, glucose substituted + 0.27043 L-isoleucine + 0.0079397 potassium + 0.34746 L-leucine + 0.3237 L-lysine + 0.1135 L-methionine + 0.0079397 magnesium + 0.0079397 Mn2+ + 0.0079397 Menaquinone 8 + 0.0079397 NAD+ + 0.0079397 NADP+ + 0.0085871 phosphatidylethanolamine (dioctadecanoyl, n-C18:0) + 0.0085871 Phosphatidylethanolamine (14-methyl-hexadecanoyl, anteiso-C17) + 0.0085871 Phosphatidylethanolamine (15-methyl-hexadecanoyl, iso-C17) + 0.0085871 Phosphatidylglycerol (dioctadecanoyl, n-C18:0) + 0.0085871 Phosphatidylglycerol (14-methyl-hexadecanoyl, anteiso-C17) + 0.0085871 Phosphatidylglycerol (15-methyl-hexadecanoyl, iso-C17) + 0.17619 L-phenylalanine + 0.0079397 Protoheme + 0.16103 L-proline + Protein biosynthesis + 0.0079397 Putrescine + 0.0079397 Pyridoxal 5-phosphate + 0.0079397 Ubiquinone-8 + 0.0079397 Riboflavin + RNA transcription + 0.21675 L-serine + 0.0079397 Siroheme + 0.0079397 sulfate + 0.0079397 Spermidine + 0.0018061 Stearoyllipoteichoic acid (n=24), linked, unsubstituted + 0.0018061 Stearoyllipoteichoic acid (n=24), linked, N-acetyl-D-glucosamine + 0.0018061 Stearoyllipoteichoic acid (n=24), linked, D-alanine substituted + 0.0018061 Stearoyllipoteichoic acid (n=24), linked, glucose substituted + 0.0018061 minor teichoic acid (acetylgalactosamine glucose phosphate, n=30) + 0.0079397 5,6,7,8-Tetrahydrofolate + 0.0079397 Thiamine diphosphate + 0.18684 L-threonine + 0.054496 L-tryptophan + 0.11104 L-tyrosine + 0.0018061 Undecaprenyl diphosphate + 0.001806 UDP-D-glucuronate + 0.028225 UTP + 0.30772 L-valine + 0.0079397 Zinc => 0.0072242 Peptidoglycan polymer (n-1 subunits) + 41.257 ADP + 0.0079397 apoprotein + Produced biomass + 0.0079397 Cobinamide + 0.0079397 5,6-Dimethylbenzimidazole + 45.354 H2O + 41.2491 phosphate + 0.1849 Diphosphate | cytosol | - | - | -
flavin reductase (NAD) | H+ + NADH + Riboflavin => NAD+ + Reduced riboflavin | cytosol | 1.5.1.36, 1.5.1.41 | IKI_RS18200 | -
frdo | Reduced ferredoxin + NADP+ => Oxidized ferredoxin + H+ + NADPH | cytosol | 1.18.1.2 | WP_001078288.1 or WP_000829781.1 | -
hydrogenase (ubiquinone-8: 2 protons) | Hydrogen [cytosol] + 2 H+ [cytosol] + Ubiquinone-8 [cytosol] => 2 H+ [extracellular space] + Ubiquinol-8 [cytosol] | several | 1.12.99.6 | (IKI_RS06845 or IKI_RS23425 or WP_000448866.1 or WP_001286179.1 or WP_000381963.1 or IKI_RS21260) and unknown genes | -
NADH dehydrogenase (ubiquinone-8 ) | H+ + NADH + Ubiquinone-8 => NAD+ + Ubiquinol-8 | cytosol | 1.6.5.3 | (WP_000952880.1 or WP_000856608.1 or IKI_RS03680 or WP_000215895.1 or WP_000682063.1 or WP_001110250.1 or IKI_RS21985 or IKI_RS21925 or IKI_RS22585) or IKI_RS12770 | -
NADH dehydrogenase (ubiquinone-8 & 3.5 protons) | 4.5 H+ [cytosol] + NADH [cytosol] + Ubiquinone-8 [cytosol] => 3.5 H+ [extracellular space] + NAD+ [cytosol] + Ubiquinol-8 [cytosol] | several | 1.6.5.3 | (WP_001175562.1 or IKI_RS07245) or (IKI_RS23820 and IKI_RS23815 and IKI_RS23795 and unknown gene and IKI_RS23810 and IKI_RS23830 and IKI_RS23835 and IKI_RS23800 and IKI_RS23790 and unknown gene and IKI_RS23805 and IKI_RS23825 and unknown gene and IKI_RS23785) | -
NADH dehydrogenase (demethylmenaquinone-8 & 2.8 protons) | 2-Demethylmenaquinone 8 [cytosol] + 3.8 H+ [cytosol] + NADH [cytosol] => 2-Demethylmenaquinol 8 [cytosol] + 2.8 H+ [extracellular space] + NAD+ [cytosol] | several | 1.6.5.3 | WP_001175562.1 or IKI_RS07245 | -
NADH dehydrogenase (demethylmenaquinone-8 & 0 protons) | 2-Demethylmenaquinone 8 + H+ + NADH => 2-Demethylmenaquinol 8 + NAD+ | cytosol | 1.6.5.3 | (WP_001110250.1 or IKI_RS21985 or IKI_RS21925 or IKI_RS22585 or WP_000952880.1 or WP_000856608.1 or IKI_RS03680 or WP_000215895.1 or WP_000682063.1) or IKI_RS12770 | -
Nitrate reductase (Ubiquinol-8) | 2 H+ [cytosol] + Nitrate [cytosol] + Ubiquinol-8 [cytosol] => H2O [cytosol] + 2 H+ [extracellular space] + Nitrite [cytosol] + Ubiquinone-8 [cytosol] | several | 1.7.99.4 | 1053245.3.2311_1.peg or 1053245.3.2312_2.peg or 1053245.3.2313_4.peg or 1053245.3.2314_3.peg | -
nitrite Reductase (NADH) | 5 H+ + 3 NADH + Nitrite => 2 H2O + 3 NAD+ + Ammonium | cytosol | 1.7.1.15 | 1053245.3.2326_52.peg or 1053245.3.2327_49.peg | -
Nitrite reductase (NADP) | 5 H+ + 3 NADPH + Nitrite => 2 H2O + 3 NADP+ + Ammonium | cytosol | 1.7.1.4 | 1053245.3.2326_52.peg or 1053245.3.2327_49.peg | -
sn-glycerol 3-phosphate:quinone oxidoreductase | Glycerol 3-phosphate + Chinone <=> Dihydroxyacetone phosphate + Hydroquinone | cytosol | - | WP_000672820.1 | -
Cytochrome oxidase, proton pump (Menaquinol) | 4 H+ [cytosol] + Menaquinol 8 [cytosol] + 0.5 O2 [cytosol] => H2O [cytosol] + 4 H+ [extracellular space] + Menaquinone 8 [cytosol] | several | 1.10.3.12 | 1053245.3.4204_8.peg or 1053245.3.4205_7.peg or 1053245.3.4206_6.peg or 1053245.3.4207_5.peg | -
NADH dehydrogenase (menaquinone-8 & 0 protons) | H+ + Menaquinone 8 + NADH => Menaquinol 8 + NAD+ | cytosol | 1.6.5.3 | (WP_001110250.1 or IKI_RS21925 or IKI_RS21985 or IKI_RS22585 or WP_000952880.1 or WP_000856608.1 or WP_000682063.1 or WP_000215895.1 or IKI_RS03680) or IKI_RS12770 | -
cytochrome oxidase bd (menaquinol-8: 2 protons) | 2 H+ [cytosol] + Menaquinol 8 [cytosol] + 0.5 O2 [cytosol] => H2O [cytosol] + 2 H+ [extracellular space] + Menaquinone 8 [cytosol] | several | 1.10.3.12 | 1053245.3.2128_17.peg or 1053245.3.2129_19.peg or 1053245.3.5069_17.peg or 1053245.3.5070_19.peg or 1053245.3.5496_17.peg or 1053245.3.5497_19.peg | -
NADH dehydrogenase (menaquinone-8 & 2 protons) | 3 H+ [cytosol] + Menaquinone 8 [cytosol] + NADH [cytosol] => 2 H+ [extracellular space] + Menaquinol 8 [cytosol] + NAD+ [cytosol] | several | 1.6.5.3 | IKI_RS07245 or WP_001175562.1 | -
Nitrate reductase (Menaquinol-8) | 2 H+ [cytosol] + Menaquinol 8 [cytosol] + Nitrate [cytosol] => H2O [cytosol] + 2 H+ [extracellular space] + Menaquinone 8 [cytosol] + Nitrite [cytosol] | several | 1.7.99.4 | 1053245.3.2311_1.peg or 1053245.3.2312_2.peg or 1053245.3.2313_4.peg or 1053245.3.2314_3.peg | -

Genes: IKI_RS23870, IKI_RS23865, WP_000847214.1, IKI_RS23855, IKI_RS23895, IKI_RS13700, IKI_RS21125, IKI_RS23875, IKI_RS23860, IKI_RS16985, IKI_RS16970, IKI_RS16980, IKI_RS16975, IKI_RS05060, IKI_RS05050, IKI_RS05055, 1053245.3.4204_8.peg, 1053245.3.4205_7.peg, 1053245.3.4206_6.peg, 1053245.3.4207_5.peg, 1053245.3.2128_17.peg, 1053245.3.2129_19.peg, 1053245.3.5069_17.peg, 1053245.3.5070_19.peg, 1053245.3.5496_17.peg, 1053245.3.5497_19.peg, IKI_RS28065, IKI_RS28060, IKI_RS28070, IKI_RS28075, WP_000404867.1, IKI_RS11695, IKI_RS07185, IKI_RS22495, IKI_RS18200, WP_001078288.1, WP_000829781.1, IKI_RS06845, IKI_RS23425, WP_000448866.1, WP_001286179.1, WP_000381963.1, IKI_RS21260, WP_001110250.1, IKI_RS21925, IKI_RS21985, IKI_RS22585, WP_000952880.1, WP_000856608.1, WP_000682063.1, WP_000215895.1, IKI_RS03680, IKI_RS12770, WP_001175562.1, IKI_RS07245, IKI_RS23820, IKI_RS23815, IKI_RS23795, IKI_RS23810, IKI_RS23830, IKI_RS23835, IKI_RS23800, IKI_RS23790, IKI_RS23805, IKI_RS23825, IKI_RS23785, 1053245.3.2311_1.peg, 1053245.3.2312_2.peg, 1053245.3.2313_4.peg, 1053245.3.2314_3.peg, 1053245.3.2326_52.peg, 1053245.3.2327_49.peg, WP_000672820.1